Pathway: Biosynthesis of secondary metabolites - Marivirga arenosa
KEGG pathway marp01110
Organism: Marivirga arenosa (Prokaryotes > Bacteria > Bacteroidota > Marivirga)
Projected from a reference pathway through KEGG orthologs, so not all of it need apply to this organism.
Only part of this genome's gene assignments is listed here.
Class: Pathway map

[Histidine biosynthesis, PRPP => histidine (module M00026, complete in this genome)]
1. 5-Phospho-alpha-D-ribose 1-diphosphate <=> 1-(5-Phospho-D-ribosyl)-ATP. 1-(5-Phospho-D-ribosyl)-ATP + Diphosphate <=> ATP + 5-Phospho-alpha-D-ribose 1-diphosphate (R01071, EC 2.4.2.17). Catalysed by ATP phosphoribosyltransferase: hisG (QYS47_02295).
2. 1-(5-Phospho-D-ribosyl)-ATP <=> Phosphoribosyl-AMP. 1-(5-Phospho-D-ribosyl)-ATP + H2O <=> Phosphoribosyl-AMP + Diphosphate (R04035, EC 3.6.1.31). Catalysed by phosphoribosyl-AMP cyclohydrolase / phosphoribosyl-ATP pyrophosphohydrolase: hisIE (QYS47_18865).
3. Phosphoribosyl-AMP <=> 5-(5-Phospho-D-ribosylaminoformimino)-1-(5-phosphoribosyl)-imidazole-4-carboxamide. Phosphoribosyl-AMP + H2O <=> 5-(5-Phospho-D-ribosylaminoformimino)-1-(5-phosphoribosyl)-imidazole-4-carboxamide (R04037, EC 3.5.4.19). Catalysed by phosphoribosyl-AMP cyclohydrolase / phosphoribosyl-ATP pyrophosphohydrolase: hisIE.
4. 5-(5-Phospho-D-ribosylaminoformimino)-1-(5-phosphoribosyl)-imidazole-4-carboxamide <=> N-(5'-Phospho-D-1'-ribulosylformimino)-5-amino-1-(5''-phospho-D-ribosyl)-4-imidazolecarboxamide. Reaction R04640.
5. N-(5'-Phospho-D-1'-ribulosylformimino)-5-amino-1-(5''-phospho-D-ribosyl)-4-imidazolecarboxamide <=> D-erythro-1-(Imidazol-4-yl)glycerol 3-phosphate. N-(5'-Phospho-D-1'-ribulosylformimino)-5-amino-1-(5''-phospho-D-ribosyl)-4-imidazolecarboxamide + L-Glutamine <=> D-erythro-1-(Imidazol-4-yl)glycerol 3-phosphate + 1-(5'-Phosphoribosyl)-5-amino-4-imidazolecarboxamide + L-Glutamate (R04558, EC 4.3.2.10). Catalysed by imidazole glycerol-phosphate synthase subunit HisF: hisF (QYS47_18860); imidazole glycerol-phosphate synthase subunit HisH: hisH (QYS47_18850).
6. D-erythro-1-(Imidazol-4-yl)glycerol 3-phosphate <=> 3-(Imidazol-4-yl)-2-oxopropyl phosphate. D-erythro-1-(Imidazol-4-yl)glycerol 3-phosphate <=> 3-(Imidazol-4-yl)-2-oxopropyl phosphate + H2O (R03457, EC 4.2.1.19). Catalysed by imidazoleglycerol-phosphate dehydratase / histidinol-phosphatase: hisB (QYS47_20520).
7. 3-(Imidazol-4-yl)-2-oxopropyl phosphate <=> L-Histidinol phosphate. L-Histidinol phosphate + 2-Oxoglutarate <=> 3-(Imidazol-4-yl)-2-oxopropyl phosphate + L-Glutamate (R03243, EC 2.6.1.9). Catalysed by histidinol-phosphate aminotransferase: hisC (QYS47_02305).
8. L-Histidinol phosphate <=> L-Histidinol. L-Histidinol phosphate + H2O <=> L-Histidinol + Orthophosphate (R03013, EC 3.1.3.15). Catalysed by imidazoleglycerol-phosphate dehydratase / histidinol-phosphatase: hisB.
9. L-Histidinol <=> L-Histidinal. L-Histidinol + NAD+ <=> L-Histidinal + NADH + H+ (R03012, EC 1.1.1.23). Catalysed by histidinol dehydrogenase: hisD (QYS47_02300).
10. L-Histidinal <=> L-Histidine. L-Histidinal + H2O + NAD+ <=> L-Histidine + NADH + H+ (R01163, EC 1.1.1.23). Catalysed by histidinol dehydrogenase: hisD.

[Heme biosynthesis, plants and bacteria, glutamate => heme (module M00121, complete in this genome)]
1. L-Glutamate <=> L-Glutamyl-tRNA(Glu). tRNA(Glu) + L-Glutamate + ATP <=> L-Glutamyl-tRNA(Glu) + Diphosphate + AMP (R05578, EC 6.1.1.17). Catalysed by glutamyl-tRNA synthetase: gltX (QYS47_28545).
2. L-Glutamyl-tRNA(Glu) <=> (S)-4-Amino-5-oxopentanoate. L-Glutamyl-tRNA(Glu) + NADPH + H+ <=> (S)-4-Amino-5-oxopentanoate + tRNA(Glu) + NADP+ (R04109, EC 1.2.1.70). Catalysed by glutamyl-tRNA reductase: hemA (QYS47_16695).
3. (S)-4-Amino-5-oxopentanoate <=> 5-Aminolevulinate. 5-Aminolevulinate <=> (S)-4-Amino-5-oxopentanoate (R02272, EC 5.4.3.8). Catalysed by glutamate-1-semialdehyde 2,1-aminomutase: hemL (QYS47_06380).
4. 5-Aminolevulinate <=> Porphobilinogen. 2 5-Aminolevulinate <=> Porphobilinogen + 2 H2O (R00036, EC 4.2.1.24). Catalysed by porphobilinogen synthase: hemB (QYS47_17625).
5. Porphobilinogen <=> Hydroxymethylbilane. 4 Porphobilinogen + H2O <=> Hydroxymethylbilane + 4 Ammonia (R00084, EC 2.5.1.61). Catalysed by hydroxymethylbilane synthase: hemC (QYS47_15030).
6. Hydroxymethylbilane <=> Uroporphyrinogen III. Reaction R03165.
7. Uroporphyrinogen III <=> Coproporphyrinogen III. Uroporphyrinogen III <=> Coproporphyrinogen III + 4 CO2 (R03197, EC 4.1.1.37). Catalysed by uroporphyrinogen decarboxylase: hemE (QYS47_10260).
8. Coproporphyrinogen III <=> Protoporphyrinogen IX. Coproporphyrinogen III + Oxygen <=> Protoporphyrinogen IX + 2 CO2 + 2 H2O (R03220, EC 1.3.3.3). Catalysed by coproporphyrinogen III oxidase: hemF (QYS47_19070). Alternatively: Coproporphyrinogen III + 2 S-Adenosyl-L-methionine <=> Protoporphyrinogen IX + 2 CO2 + 2 L-Methionine + 2 5'-Deoxyadenosine (R06895, EC 1.3.98.3). Catalysed by oxygen-independent coproporphyrinogen III oxidase: hemN (QYS47_08285).
9. Protoporphyrinogen IX => Protoporphyrin. Reaction R03222 or R09489 or R12605.
10. Protoporphyrin <=> Heme. Protoporphyrin + Fe2+ <=> Heme + 2 H+ (R00310, EC 4.98.1.1). Catalysed by protoporphyrin/coproporphyrin ferrochelatase: hemH (QYS47_10715).

[Glyoxylate cycle (module M00012, complete in this genome)]
1. Acetyl-CoA + Oxaloacetate <=> Citrate. Reaction R00351.
2. Citrate <=> cis-Aconitate. Citrate <=> cis-Aconitate + H2O (R01325, EC 4.2.1.3). Catalysed by aconitate hydratase A / 2-methylisocitrate dehydratase: acnA (QYS47_22280).
3. cis-Aconitate <=> Isocitrate. Isocitrate <=> cis-Aconitate + H2O (R01900, EC 4.2.1.3). Catalysed by aconitate hydratase A / 2-methylisocitrate dehydratase: acnA.
4. Isocitrate <=> Glyoxylate. Isocitrate <=> Succinate + Glyoxylate (R00479, EC 4.1.3.1). Catalysed by isocitrate/methylisocitrate lyase: aceA (QYS47_06270).
5. Acetyl-CoA + Glyoxylate <=> (S)-Malate. (S)-Malate + CoA <=> Acetyl-CoA + H2O + Glyoxylate (R00472, EC 2.3.3.9). Catalysed by malate synthase: aceB (QYS47_06265).
6. (S)-Malate <=> Oxaloacetate. (S)-Malate + NAD+ <=> Oxaloacetate + NADH + H+ (R00342, EC 1.1.1.37). Catalysed by malate dehydrogenase: mdh (QYS47_22660).

[Tryptophan biosynthesis, chorismate => tryptophan (module M00023, complete in this genome)]
1. Chorismate <=> Anthranilate. Chorismate + Ammonia <=> Anthranilate + Pyruvate + H2O (R00985, EC 4.1.3.27). Catalysed by anthranilate synthase component II: QYS47_06600. Alternatively: Chorismate + L-Glutamine <=> Anthranilate + Pyruvate + L-Glutamate (R00986, EC 4.1.3.27). Catalysed by anthranilate synthase component II: QYS47_06600.
2. Anthranilate <=> N-(5-Phospho-D-ribosyl)anthranilate. Reaction R01073.
3. N-(5-Phospho-D-ribosyl)anthranilate <=> 1-(2-Carboxyphenylamino)-1-deoxy-D-ribulose 5-phosphate. Reaction R03509.
4. 1-(2-Carboxyphenylamino)-1-deoxy-D-ribulose 5-phosphate <=> Indoleglycerol phosphate. 1-(2-Carboxyphenylamino)-1-deoxy-D-ribulose 5-phosphate <=> Indoleglycerol phosphate + CO2 + H2O (R03508, EC 4.1.1.48). Catalysed by indole-3-glycerol phosphate synthase: trpC (QYS47_06580).
5. Indoleglycerol phosphate <=> L-Tryptophan. L-Serine + Indoleglycerol phosphate <=> L-Tryptophan + D-Glyceraldehyde 3-phosphate + H2O (R02722, EC 4.2.1.20). Catalysed by tryptophan synthase alpha chain: trpA (QYS47_06565).

[Lysine biosynthesis, DAP aminotransferase pathway, aspartate => lysine (module M00527, partly present)]
1. L-Aspartate <=> 4-Phospho-L-aspartate. Reaction R00480.
2. 4-Phospho-L-aspartate <=> L-Aspartate 4-semialdehyde. Reaction R02291.
3. L-Aspartate 4-semialdehyde <=> (2S,4S)-4-Hydroxy-2,3,4,5-tetrahydrodipicolinate. L-Aspartate 4-semialdehyde + Pyruvate <=> (2S,4S)-4-Hydroxy-2,3,4,5-tetrahydrodipicolinate + H2O (R10147, EC 4.3.3.7). Catalysed by 4-hydroxy-tetrahydrodipicolinate synthase: dapA (QYS47_23230).
4. (2S,4S)-4-Hydroxy-2,3,4,5-tetrahydrodipicolinate <=> 2,3,4,5-Tetrahydrodipicolinate. 2,3,4,5-Tetrahydrodipicolinate + NAD+ + H2O <=> (2S,4S)-4-Hydroxy-2,3,4,5-tetrahydrodipicolinate + NADH + H+ (R04198, EC 1.17.1.8). Catalysed by 4-hydroxy-tetrahydrodipicolinate reductase: dapB (QYS47_21245). Alternatively: 2,3,4,5-Tetrahydrodipicolinate + NADP+ + H2O <=> (2S,4S)-4-Hydroxy-2,3,4,5-tetrahydrodipicolinate + NADPH + H+ (R04199, EC 1.17.1.8). Catalysed by 4-hydroxy-tetrahydrodipicolinate reductase: dapB.
5. 2,3,4,5-Tetrahydrodipicolinate <=> LL-2,6-Diaminoheptanedioate. Reaction R07613.
6. LL-2,6-Diaminoheptanedioate <=> meso-2,6-Diaminoheptanedioate (R02735, EC 5.1.1.7). Catalysed by diaminopimelate epimerase: dapF (QYS47_09465).
7. meso-2,6-Diaminoheptanedioate <=> L-Lysine. meso-2,6-Diaminoheptanedioate <=> L-Lysine + CO2 (R00451, EC 4.1.1.20). Catalysed by diaminopimelate decarboxylase: lysA (QYS47_10470).

[C5 isoprenoid biosynthesis, non-mevalonate pathway (module M00096, partly present)]
1. D-Glyceraldehyde 3-phosphate + Pyruvate <=> 1-Deoxy-D-xylulose 5-phosphate. Pyruvate + D-Glyceraldehyde 3-phosphate <=> 1-Deoxy-D-xylulose 5-phosphate + CO2 (R05636, EC 2.2.1.7). Catalysed by 1-deoxy-D-xylulose-5-phosphate synthase: dxs (QYS47_19205).
2. 1-Deoxy-D-xylulose 5-phosphate <=> 2-C-Methyl-D-erythritol 4-phosphate. Reaction R05688.
3. 2-C-Methyl-D-erythritol 4-phosphate <=> 4-(Cytidine 5'-diphospho)-2-C-methyl-D-erythritol. Reaction R05633.
4. 4-(Cytidine 5'-diphospho)-2-C-methyl-D-erythritol <=> 2-Phospho-4-(cytidine 5'-diphospho)-2-C-methyl-D-erythritol. 4-(Cytidine 5'-diphospho)-2-C-methyl-D-erythritol + ATP <=> 2-Phospho-4-(cytidine 5'-diphospho)-2-C-methyl-D-erythritol + ADP (R05634, EC 2.7.1.148). Catalysed by 4-diphosphocytidyl-2-C-methyl-D-erythritol kinase: ispE (QYS47_31910).
5. 2-Phospho-4-(cytidine 5'-diphospho)-2-C-methyl-D-erythritol <=> 2-C-Methyl-D-erythritol 2,4-cyclodiphosphate. 2-Phospho-4-(cytidine 5'-diphospho)-2-C-methyl-D-erythritol <=> 2-C-Methyl-D-erythritol 2,4-cyclodiphosphate + CMP (R05637, EC 4.6.1.12). Catalysed by 2-C-methyl-D-erythritol 2,4-cyclodiphosphate synthase: ispF (QYS47_15920).
6. 2-C-Methyl-D-erythritol 2,4-cyclodiphosphate <=> 1-Hydroxy-2-methyl-2-butenyl 4-diphosphate. 2-C-Methyl-D-erythritol 2,4-cyclodiphosphate + 2 Reduced ferredoxin <=> 1-Hydroxy-2-methyl-2-butenyl 4-diphosphate + H2O + 2 Oxidized ferredoxin (R08689, EC 1.17.7.1). Catalysed by (E)-4-hydroxy-3-methylbut-2-enyl-diphosphate synthase: ispG (QYS47_21705). Alternatively: 1-Hydroxy-2-methyl-2-butenyl 4-diphosphate + H2O + Oxidized flavodoxin <=> 2-C-Methyl-D-erythritol 2,4-cyclodiphosphate + Reduced flavodoxin (R10859, EC 1.17.7.3). Catalysed by (E)-4-hydroxy-3-methylbut-2-enyl-diphosphate synthase: ispG.
7. 1-Hydroxy-2-methyl-2-butenyl 4-diphosphate <=> Isopentenyl diphosphate. Reaction R05884.
8. Isopentenyl diphosphate <=> Dimethylallyl diphosphate. Reaction R01123.

[Shikimate pathway, phosphoenolpyruvate + erythrose-4P => chorismate (module M00022, partly present)]
1. Phosphoenolpyruvate + D-Erythrose 4-phosphate <=> 2-Dehydro-3-deoxy-D-arabino-heptonate 7-phosphate. Phosphoenolpyruvate + D-Erythrose 4-phosphate + H2O <=> 2-Dehydro-3-deoxy-D-arabino-heptonate 7-phosphate + Orthophosphate (R01826, EC 2.5.1.54). Catalysed by 3-deoxy-7-phosphoheptulonate synthase: aroF (QYS47_06560).
2. 2-Dehydro-3-deoxy-D-arabino-heptonate 7-phosphate <=> 3-Dehydroquinate. 2-Dehydro-3-deoxy-D-arabino-heptonate 7-phosphate <=> 3-Dehydroquinate + Orthophosphate (R03083, EC 4.2.3.4). Catalysed by 3-dehydroquinate synthase: aroB (QYS47_30780).
3. 3-Dehydroquinate <=> 3-Dehydroshikimate. 3-Dehydroquinate <=> 3-Dehydroshikimate + H2O (R03084, EC 4.2.1.10). Catalysed by 3-dehydroquinate dehydratase II: aroQ (QYS47_01485).
4. 3-Dehydroshikimate <=> Shikimate. Reaction R02413.
5. Shikimate <=> Shikimate 3-phosphate. Reaction R02412.
6. Shikimate 3-phosphate <=> 5-O-(1-Carboxyvinyl)-3-phosphoshikimate. Reaction R03460.
7. 5-O-(1-Carboxyvinyl)-3-phosphoshikimate <=> Chorismate. 5-O-(1-Carboxyvinyl)-3-phosphoshikimate <=> Chorismate + Orthophosphate (R01714, EC 4.2.3.5). Catalysed by chorismate synthase: aroC (QYS47_16765).

[Pantothenate biosynthesis, valine/L-aspartate => pantothenate (module M00119, partly present)]
1. L-Valine <=> 3-Methyl-2-oxobutanoic acid. Reaction R01214.
2. 3-Methyl-2-oxobutanoic acid <=> 2-Dehydropantoate. 5,10-Methylenetetrahydrofolate + 3-Methyl-2-oxobutanoic acid + H2O <=> Tetrahydrofolate + 2-Dehydropantoate (R01226, EC 2.1.2.11). Catalysed by 3-methyl-2-oxobutanoate hydroxymethyltransferase: panB (QYS47_05255).
3. 2-Dehydropantoate <=> (R)-Pantoate. Reaction R02472.
4. New starting compound: L-Aspartate <=> beta-Alanine. L-Aspartate <=> beta-Alanine + CO2 (R00489, EC 4.1.1.11). Catalysed by aspartate 1-decarboxylase: QYS47_15595.
5. (R)-Pantoate + beta-Alanine <=> Pantothenate. ATP + (R)-Pantoate + beta-Alanine <=> AMP + Diphosphate + Pantothenate (R02473, EC 6.3.2.1). Catalysed by pantoate--beta-alanine ligase: panC (QYS47_15600).

[Further reactions]
* 15-cis-Phytoene <=> all-trans-Phytofluene. 15-cis-Phytoene + Acceptor <=> all-trans-Phytofluene + Reduced acceptor (R09692, EC 1.3.99.28, 1.3.99.29, 1.3.99.31). Catalysed by phytoene desaturase: crtI (QYS47_19145).
* all-trans-Phytofluene <=> all-trans-zeta-Carotene. all-trans-Phytofluene + Acceptor <=> all-trans-zeta-Carotene + Reduced acceptor (R04787, EC 1.3.99.28, 1.3.99.29, 1.3.99.31). Catalysed by phytoene desaturase: crtI.
* all-trans-zeta-Carotene <=> all-trans-Neurosporene. all-trans-zeta-Carotene + Reduced acceptor + Oxygen <=> all-trans-Neurosporene + 2 H2O + Acceptor (R04798, EC 1.3.99.26, 1.3.99.28, 1.3.99.31). Catalysed by phytoene desaturase: crtI.
* all-trans-Neurosporene <=> Lycopene. all-trans-Neurosporene + Reduced acceptor + Oxygen <=> Lycopene + Acceptor + 2 H2O (R04800, EC 1.3.99.26, 1.3.99.31). Catalysed by phytoene desaturase: crtI.
* Isochorismate <=> 2-Succinyl-5-enolpyruvyl-6-hydroxy-3-cyclohexene-1-carboxylate. Isochorismate + 2-Oxoglutarate <=> 2-Succinyl-5-enolpyruvyl-6-hydroxy-3-cyclohexene-1-carboxylate + CO2 (R08165, EC 2.2.1.9). Catalysed by 2-succinyl-5-enolpyruvyl-6-hydroxy-3-cyclohexene-1-carboxylate synthase: menD (QYS47_33455).
* Glycine <=> L-Serine. 5,10-Methylenetetrahydrofolate + Glycine + H2O <=> Tetrahydrofolate + L-Serine (R00945, EC 2.1.2.1). Catalysed by glycine hydroxymethyltransferase: glyA (QYS47_18285).
* Glycine <=> Ammonia. Glycine + Tetrahydrofolate + NAD+ <=> 5,10-Methylenetetrahydrofolate + Ammonia + CO2 + NADH + H+ (R01221, EC 1.4.1.27). Catalysed by glycine cleavage system P protein (glycine dehydrogenase): gcvP (QYS47_10375); dihydrolipoyl dehydrogenase: lpdA (QYS47_19995); glycine cleavage system T protein (aminomethyltransferase): gcvT (QYS47_34390); glycine cleavage system H protein: gcvH (QYS47_20185).
* 2,5-Diamino-6-(5-phospho-D-ribosylamino)pyrimidin-4(3H)-one <=> 5-Amino-6-(5'-phosphoribosylamino)uracil. 2,5-Diamino-6-(5-phospho-D-ribosylamino)pyrimidin-4(3H)-one + H2O <=> 5-Amino-6-(5'-phosphoribosylamino)uracil + Ammonia (R03459, EC 3.5.4.26). Catalysed by diaminohydroxyphosphoribosylaminopyrimidine deaminase / 5-amino-6-(5-phosphoribosylamino)uracil reductase: ribD (QYS47_34035).
* 5-Amino-6-(5'-phosphoribosylamino)uracil <=> 5-Amino-6-(5'-phospho-D-ribitylamino)uracil. 5-Amino-6-(5'-phospho-D-ribitylamino)uracil + NADP+ <=> 5-Amino-6-(5'-phosphoribosylamino)uracil + NADPH + H+ (R03458, EC 1.1.1.193). Catalysed by diaminohydroxyphosphoribosylaminopyrimidine deaminase / 5-amino-6-(5-phosphoribosylamino)uracil reductase: ribD.
* 5-Amino-6-(1-D-ribitylamino)uracil + L-3,4-Dihydroxybutan-2-one 4-phosphate <=> 6,7-Dimethyl-8-(D-ribityl)lumazine. 5-Amino-6-(1-D-ribitylamino)uracil + L-3,4-Dihydroxybutan-2-one 4-phosphate <=> 6,7-Dimethyl-8-(D-ribityl)lumazine + 2 H2O + Orthophosphate (R04457, EC 2.5.1.78). Catalysed by 6,7-dimethyl-8-ribityllumazine synthase: ribH (QYS47_12245).
* Demethylmenaquinol <=> Menaquinol. Demethylmenaquinol + S-Adenosyl-L-methionine <=> Menaquinol + S-Adenosyl-L-homocysteine (R09736, EC 2.1.1.163). Catalysed by demethylmenaquinone methyltransferase / 2-methoxy-6-polyprenyl-1,4-benzoquinol methylase: ubiE (QYS47_16825).
* 2-Methoxy-6-all-trans-polyprenyl-1,4-benzoquinol <=> 5-Methoxy-2-methyl-3-(all-trans-polyprenyl)benzene-1,4-diol. S-Adenosyl-L-methionine + 2-Methoxy-6-all-trans-polyprenyl-1,4-benzoquinol <=> S-Adenosyl-L-homocysteine + 5-Methoxy-2-methyl-3-(all-trans-polyprenyl)benzene-1,4-diol (R09737, EC 2.1.1.201). Catalysed by demethylmenaquinone methyltransferase / 2-methoxy-6-polyprenyl-1,4-benzoquinol methylase: ubiE.
* D-Mannose 6-phosphate <=> D-Mannose 1-phosphate (R01818, EC 5.4.2.8). Catalysed by phosphomannomutase: glmM (QYS47_11125).
* Anthraniloyl-CoA <=> 2-Methylquinolin-4-ol. Anthraniloyl-CoA + 2 Malonyl-CoA <=> 2-Methylquinolin-4-ol + 3 CO2 + 3 CoA (R12049, EC 2.3.1.-). Catalysed by acyl carrier protein: QYS47_20620.
* Indoleglycerol phosphate <=> Indole. Indoleglycerol phosphate <=> Indole + D-Glyceraldehyde 3-phosphate (R02340, EC 4.2.1.20). Catalysed by tryptophan synthase alpha chain: trpA.
* L-Methionine <=> S-Adenosyl-L-methionine. Orthophosphate + Diphosphate + S-Adenosyl-L-methionine <=> ATP + L-Methionine + H2O (R00177, EC 2.5.1.6). Catalysed by S-adenosylmethionine synthetase: metK (QYS47_10985).
* L-Tryptophan <=> Tryptamine. L-Tryptophan <=> Tryptamine + CO2 (R00685, EC 4.1.1.105, 4.1.1.28). Catalysed by aromatic-L-amino-acid/L-tryptophan decarboxylase: QYS47_14395.
* L-Serine <=> O-Acetyl-L-serine. L-Serine + Acetyl-CoA <=> O-Acetyl-L-serine + CoA (R00586, EC 2.3.1.30). Catalysed by serine O-acetyltransferase: epsC (QYS47_33375).
* L-Glutamine <=> Carbamoyl phosphate. 2 ATP + L-Glutamine + HCO3- + H2O <=> 2 ADP + Orthophosphate + L-Glutamate + Carbamoyl phosphate (R00575, EC 6.3.5.5). Catalysed by carbamoyl-phosphate synthase large subunit: carB (QYS47_09010); carbamoyl-phosphate synthase small subunit: carA (QYS47_30145).
* dTDP-4-oxo-6-deoxy-D-glucose <=> dTDP-4-dehydro-beta-L-rhamnose (R06514, EC 5.1.3.13). Catalysed by dTDP-4-dehydrorhamnose 3,5-epimerase: rfbC (QYS47_12115).
* Chorismate <=> Prephenate (R01715, EC 5.4.99.5). Catalysed by chorismate mutase / prephenate dehydratase: QYS47_30790.
* Prephenate <=> Phenylpyruvate. Prephenate <=> Phenylpyruvate + H2O + CO2 (R01373, EC 4.2.1.51). Catalysed by chorismate mutase / prephenate dehydratase: QYS47_30790.
* Phenylpyruvate <=> L-Phenylalanine. L-Phenylalanine + 2-Oxoglutarate <=> Phenylpyruvate + L-Glutamate (R00694, EC 2.6.1.9). Catalysed by histidinol-phosphate aminotransferase: hisC.
* L-Ornithine <=> D-Ornithine (R00672, EC 5.1.1.12). Catalysed by ornithine racemase: QYS47_17395.
* L-Arogenate <=> L-Phenylalanine. L-Arogenate <=> L-Phenylalanine + H2O + CO2 (R00691, EC 4.2.1.51). Catalysed by chorismate mutase / prephenate dehydratase: QYS47_30790.
* Acyl-carrier protein + Malonyl-CoA <=> Malonyl-[acyl-carrier protein]. Malonyl-CoA + Acyl-carrier protein <=> CoA + Malonyl-[acyl-carrier protein] (R01626, EC 2.3.1.39). Catalysed by [acyl-carrier-protein] S-malonyltransferase: fabD (QYS47_17195).
* Acetyl-CoA <=> Malonyl-CoA. ATP + Acetyl-CoA + HCO3- <=> ADP + Orthophosphate + Malonyl-CoA (R00742, EC 6.4.1.2). Catalysed by acetyl-CoA carboxylase, biotin carboxylase subunit: accC (QYS47_08110), accC (QYS47_18815); acetyl-CoA carboxylase carboxyl transferase subunit beta: accD (QYS47_07940); acetyl-CoA carboxylase biotin carboxyl carrier protein: accB (QYS47_18810).
* Acetate <=> Acetyl-CoA. ATP + Acetate + CoA <=> AMP + Diphosphate + Acetyl-CoA (R00235, EC 6.2.1.1). Catalysed by acetyl-CoA synthetase: acs (QYS47_06070).
* cis-beta-D-Glucosyl-2-hydroxycinnamate <=> cis-2-Hydroxycinnamate. cis-beta-D-Glucosyl-2-hydroxycinnamate + H2O <=> cis-2-Hydroxycinnamate + D-Glucose (R04998, EC 3.2.1.21). Catalysed by beta-glucosidase: QYS47_29725.
* Malonyl-CoA <=> Dodecanoyl-[acyl-carrier protein]. Malonyl-CoA + Acetyl-CoA <=> Dodecanoyl-[acyl-carrier protein] (R11671). Catalysed by [acyl-carrier-protein] S-malonyltransferase: fabD.
* Oxaloacetate <=> Phosphoenolpyruvate. ATP + Oxaloacetate <=> ADP + Phosphoenolpyruvate + CO2 (R00341, EC 4.1.1.49). Catalysed by phosphoenolpyruvate carboxykinase (ATP): pckA (QYS47_25620).
* Pyruvate <=> Phosphoenolpyruvate. ATP + Pyruvate + H2O <=> AMP + Phosphoenolpyruvate + Orthophosphate (R00199, EC 2.7.9.2). Catalysed by pyruvate, water dikinase: ppsA (QYS47_32350).
* Pyruvate <=> Phosphoenolpyruvate. ATP + Pyruvate <=> ADP + Phosphoenolpyruvate (R00200, EC 2.7.1.40). Catalysed by pyruvate kinase: pyk (QYS47_20610).
* Pyruvate <=> Acetyl-CoA. Pyruvate + CoA + NAD+ <=> Acetyl-CoA + CO2 + NADH + H+ (R00209, EC 1.2.1.104). Catalysed by pyruvate dehydrogenase E1 component subunit alpha: pdhA (QYS47_12255); dihydrolipoyl dehydrogenase: lpdA.
* Sinapyl alcohol <=> Syringyl lignin (R03919, EC 1.11.1.21). Catalysed by catalase-peroxidase: katG (QYS47_03845), katG (QYS47_23755).
* 3,4-Dihydroxy-L-phenylalanine <=> Dopamine. 3,4-Dihydroxy-L-phenylalanine <=> Dopamine + CO2 (R02080, EC 4.1.1.28). Catalysed by aromatic-L-amino-acid/L-tryptophan decarboxylase: QYS47_14395.
* L-Tyrosine <=> 3-(4-Hydroxyphenyl)pyruvate. L-Tyrosine + 2-Oxoglutarate <=> 3-(4-Hydroxyphenyl)pyruvate + L-Glutamate (R00734, EC 2.6.1.9). Catalysed by histidinol-phosphate aminotransferase: hisC.
* L-Tyrosine <=> Tyramine. L-Tyrosine <=> Tyramine + CO2 (R00736, EC 4.1.1.28). Catalysed by aromatic-L-amino-acid/L-tryptophan decarboxylase: QYS47_14395.
* Coniferyl alcohol <=> Guaiacyl lignin (R02596, EC 1.11.1.21). Catalysed by catalase-peroxidase: katG.
* 4-Coumaryl alcohol <=> p-Hydroxyphenyl lignin (R04007, EC 1.11.1.21). Catalysed by catalase-peroxidase: katG.
* Dimethylallyl diphosphate <=> tRNA containing 6-isopentenyladenosine. Dimethylallyl diphosphate + tRNA adenine <=> Diphosphate + tRNA containing 6-isopentenyladenosine (R01122, EC 2.5.1.75). Catalysed by tRNA dimethylallyltransferase: miaA (QYS47_22920).
* L-Valine <=> 3-Methyl-2-oxobutanoic acid. L-Valine + H2O + NAD+ <=> 3-Methyl-2-oxobutanoic acid + Ammonia + NADH + H+ (R01434, EC 1.4.1.9). Catalysed by leucine dehydrogenase: QYS47_09940.
* L-Isoleucine <=> (S)-3-Methyl-2-oxopentanoic acid. L-Isoleucine + NAD+ + H2O <=> (S)-3-Methyl-2-oxopentanoic acid + Ammonia + NADH + H+ (R02196, EC 1.4.1.9). Catalysed by leucine dehydrogenase: QYS47_09940.
* 2-Oxoglutarate <=> Succinyl-CoA. 2-Oxoglutarate + CoA + NAD+ <=> Succinyl-CoA + CO2 + NADH + H+ (R08549, EC 1.2.1.105). Catalysed by dihydrolipoyl dehydrogenase: lpdA.
* L-Glutamate <=> 2-Oxoglutarate. 2 L-Glutamate + NADP+ <=> L-Glutamine + 2-Oxoglutarate + NADPH + H+ (R00114, EC 1.4.1.13). Catalysed by glutamate synthase (NADPH) large chain: gltB (QYS47_28300).
* L-Glutamate <=> L-Glutamyl 5-phosphate. ATP + L-Glutamate <=> ADP + L-Glutamyl 5-phosphate (R00239, EC 2.7.2.11). Catalysed by glutamate 5-kinase: proB (QYS47_05360).
* Uroporphyrinogen I <=> Coproporphyrinogen I. Uroporphyrinogen I <=> Coproporphyrinogen I + 4 CO2 (R04972, EC 4.1.1.37). Catalysed by uroporphyrinogen decarboxylase: hemE.
* Heme <=> Heme O. Heme + H2O + trans,trans-Farnesyl diphosphate <=> Heme O + Diphosphate (R07411, EC 2.5.1.141). Catalysed by heme o synthase: cyoE (QYS47_30415).
* L-Serine <=> Pyruvate. L-Serine <=> Pyruvate + Ammonia (R00220, EC 4.3.1.17). Catalysed by L-serine dehydratase: sdaAB (QYS47_02790), sdaAA (QYS47_10255).
* L-Homocysteine <=> L-Methionine. 5-Methyltetrahydrofolate + L-Homocysteine <=> Tetrahydrofolate + L-Methionine (R00946, EC 2.1.1.13). Catalysed by 5-methyltetrahydrofolate--homocysteine methyltransferase: metH (QYS47_02875).
* 2-Phospho-D-glycerate <=> Phosphoenolpyruvate. 2-Phospho-D-glycerate <=> Phosphoenolpyruvate + H2O (R00658, EC 4.2.1.11). Catalysed by enolase 1/2/3: eno (QYS47_06995).
* 2-Phospho-D-glycerate <=> 3-Phospho-D-glycerate (R01518, EC 5.4.2.12). Catalysed by 2,3-bisphosphoglycerate-independent phosphoglycerate mutase: gpmI (QYS47_13050).
* Ammonia <=> L-Glutamine. L-Glutamine + H2O <=> L-Glutamate + Ammonia (R00256, EC 6.3.5.5). Catalysed by carbamoyl-phosphate synthase large subunit: carB; carbamoyl-phosphate synthase small subunit: carA.
* L-Proline <=> (S)-1-Pyrroline-5-carboxylate. L-Proline + NAD+ <=> (S)-1-Pyrroline-5-carboxylate + NADH + H+ (R01248, EC 1.5.1.2). Catalysed by pyrroline-5-carboxylate reductase: proC (QYS47_30570).
* L-Proline <=> (S)-1-Pyrroline-5-carboxylate. L-Proline + NADP+ <=> (S)-1-Pyrroline-5-carboxylate + NADPH + H+ (R01251, EC 1.5.1.2). Catalysed by pyrroline-5-carboxylate reductase: proC.
* ATP + Glycerol <=> ADP + sn-Glycerol 3-phosphate (R00847, EC 2.7.1.30). Catalysed by glycerol kinase: glpK (QYS47_21350).
* CDP-diacylglycerol <=> Phosphatidylserine. CDP-diacylglycerol + L-Serine <=> CMP + Phosphatidylserine (R01800, EC 2.7.8.8). Catalysed by CDP-diacylglycerol---serine O-phosphatidyltransferase: pssA (QYS47_09130).
* L-Ornithine <=> L-Glutamate 5-semialdehyde. L-Ornithine + 2-Oxoglutarate <=> L-Glutamate 5-semialdehyde + L-Glutamate (R00667, EC 2.6.1.13). Catalysed by ornithine--oxo-acid transaminase: rocD (QYS47_10080).
* D-Ribulose 5-phosphate <=> D-Xylulose 5-phosphate (R01529, EC 5.1.3.1). Catalysed by ribulose-phosphate 3-epimerase: rpe (QYS47_26010).
* 2-Polyprenyl-6-methoxy-1,4-benzoquinone <=> 2-Polyprenyl-3-methyl-6-methoxy-1,4-benzoquinone. 2-Polyprenyl-6-methoxy-1,4-benzoquinone + S-Adenosyl-L-methionine <=> 2-Polyprenyl-3-methyl-6-methoxy-1,4-benzoquinone + S-Adenosyl-L-homocysteine (R08774). Catalysed by demethylmenaquinone methyltransferase / 2-methoxy-6-polyprenyl-1,4-benzoquinol methylase: ubiE.
* D-Fructose 6-phosphate <=> D-Fructose 1,6-bisphosphate. ATP + D-Fructose 6-phosphate <=> ADP + D-Fructose 1,6-bisphosphate (R00756, EC 2.7.1.11). Catalysed by 6-phosphofructokinase 1: pfkA (QYS47_01925), pfkA (QYS47_07800).
* D-Fructose 1,6-bisphosphate <=> Glycerone phosphate + D-Glyceraldehyde 3-phosphate (R01068, EC 4.1.2.13). Catalysed by fructose-bisphosphate aldolase, class II: fbaA (QYS47_01415).
* D-Glyceraldehyde 3-phosphate <=> Glycerone phosphate (R01015, EC 5.3.1.1). Catalysed by triosephosphate isomerase (TIM): tpiA (QYS47_10685).
* D-Glyceraldehyde 3-phosphate <=> 3-Phospho-D-glyceroyl phosphate. D-Glyceraldehyde 3-phosphate + Orthophosphate + NAD+ <=> 3-Phospho-D-glyceroyl phosphate + NADH + H+ (R01061, EC 1.2.1.12). Catalysed by glyceraldehyde 3-phosphate dehydrogenase (phosphorylating): gap (QYS47_02400).
* D-Ribose 5-phosphate <=> D-Ribulose 5-phosphate (R01056, EC 5.3.1.6). Catalysed by ribose 5-phosphate isomerase B: rpiB (QYS47_15300).
* D-Glyceraldehyde 3-phosphate + Sedoheptulose 7-phosphate <=> D-Erythrose 4-phosphate + D-Fructose 6-phosphate. Sedoheptulose 7-phosphate + D-Glyceraldehyde 3-phosphate <=> D-Erythrose 4-phosphate + D-Fructose 6-phosphate (R08575, EC 2.2.1.2). Catalysed by transaldolase: fsa (QYS47_19535).
* D-Fructose 6-phosphate <=> D-Fructose 1,6-bisphosphate. D-Fructose 1,6-bisphosphate + H2O <=> D-Fructose 6-phosphate + Orthophosphate (R00762, EC 3.1.3.11). Catalysed by fructose-1,6-bisphosphatase I: fbp (QYS47_16580).
* 2-Oxoadipate <=> Glutaryl-CoA. 2-Oxoadipate + CoA + NAD+ <=> Glutaryl-CoA + CO2 + NADH + H+ (R01933, EC 1.2.1.-). Catalysed by dihydrolipoyl dehydrogenase: lpdA.
* Indole <=> L-Tryptophan. L-Serine + Indole <=> L-Tryptophan + H2O (R00674, EC 4.2.1.20). Catalysed by tryptophan synthase alpha chain: trpA.
* (S)-Malate <=> Fumarate. (S)-Malate <=> Fumarate + H2O (R01082, EC 4.2.1.2). Catalysed by fumarate hydratase, class II: fumC (QYS47_13815).
* alpha-D-Glucose 6-phosphate <=> beta-D-Glucose 6-phosphate (R02739, EC 5.3.1.9). Catalysed by glucose-6-phosphate isomerase: pgi (QYS47_33660).
* alpha-D-Glucose 6-phosphate <=> beta-D-Fructose 6-phosphate (R02740, EC 5.3.1.9). Catalysed by glucose-6-phosphate isomerase: pgi.
* alpha-D-Glucose 6-phosphate <=> D-Fructose 6-phosphate (R13199, EC 5.3.1.9). Catalysed by glucose-6-phosphate isomerase: pgi.
* D-Glucose 6-phosphate <=> D-Fructose 6-phosphate (R00771, EC 5.3.1.9). Catalysed by glucose-6-phosphate isomerase: pgi.
* Starch <=> Maltose + Dextrin. Starch <=> Dextrin + Maltose (R02112, EC 3.2.1.1). Catalysed by alpha-amylase: QYS47_31575.
* Maltodextrin <=> Maltose. Maltodextrin + H2O <=> Maltose (R11262, EC 3.2.1.1). Catalysed by alpha-amylase: QYS47_31575.
* alpha,alpha-Trehalose <=> D-Glucose. alpha,alpha-Trehalose + H2O <=> 2 D-Glucose (R00010, EC 3.2.1.28). Catalysed by alpha,alpha-trehalase: treF (QYS47_32850).
* L-Homoserine <=> O-Succinyl-L-homoserine. Succinyl-CoA + L-Homoserine <=> CoA + O-Succinyl-L-homoserine (R01777, EC 2.3.1.46). Catalysed by homoserine O-acetyltransferase/O-succinyltransferase: metX (QYS47_03625).
* Succinate <=> Succinyl-CoA. ATP + Succinate + CoA <=> ADP + Orthophosphate + Succinyl-CoA (R00405, EC 6.2.1.5). Catalysed by succinyl-CoA synthetase alpha subunit: sucD (QYS47_03585); succinyl-CoA synthetase beta subunit: sucC (QYS47_01325).
* Fe-coproporphyrin III <=> Coproporphyrin III. Fe-coproporphyrin III + 2 H+ <=> Coproporphyrin III + Fe2+ (R11329, EC 4.99.1.9). Catalysed by protoporphyrin/coproporphyrin ferrochelatase: hemH.
* 4,4'-Diaponeurosporene <=> 4,4'-Diaponeurosporenic acid. 4,4'-Diaponeurosporene + 3 Reduced acceptor + 3 Oxygen <=> 4,4'-Diaponeurosporenic acid + 3 Acceptor + 4 H2O (R07654). Catalysed by diapolycopene oxygenase: crtD (QYS47_10505).
* 4,4'-Diapolycopene <=> 4,4'-Diapolycopenedial. 4,4'-Diapolycopene + 4 Reduced acceptor + 4 Oxygen <=> 4,4'-Diapolycopenedial + 4 Acceptor + 6 H2O (R09671, EC 1.14.99.44). Catalysed by diapolycopene oxygenase: crtD.
* IMP <=> 1-(5'-Phosphoribosyl)-5-formamido-4-imidazolecarboxamide. IMP + H2O <=> 1-(5'-Phosphoribosyl)-5-formamido-4-imidazolecarboxamide (R01127, EC 3.5.4.10). Catalysed by phosphoribosylaminoimidazolecarboxamide formyltransferase / IMP cyclohydrolase: purH (QYS47_12465).
* IMP <=> Xanthosine 5'-phosphate. IMP + NAD+ + H2O <=> Xanthosine 5'-phosphate + NADH + H+ (R01130, EC 1.1.1.205). Catalysed by IMP dehydrogenase: guaB (QYS47_13695).
* Xanthosine 5'-phosphate <=> Xanthine. Xanthosine 5'-phosphate + Diphosphate <=> Xanthine + 5-Phospho-alpha-D-ribose 1-diphosphate (R02142, EC 2.4.2.8). Catalysed by hypoxanthine phosphoribosyltransferase: hpt (QYS47_10235).
* Xanthosine 5'-phosphate <=> Xanthosine. Xanthosine 5'-phosphate + H2O <=> Xanthosine + Orthophosphate (R02719, EC 3.1.3.5). Catalysed by 5'/3'-nucleotidase: surE (QYS47_23075).
* Xanthosine <=> Xanthine. Xanthosine + Orthophosphate <=> Xanthine + alpha-D-Ribose 1-phosphate (R02297, EC 2.4.2.1). Catalysed by purine-nucleoside phosphorylase: QYS47_07295.
* Sulfate <=> Adenylyl sulfate. ATP + Sulfate <=> Diphosphate + Adenylyl sulfate (R00529, EC 2.7.7.4). Catalysed by sulfate adenylyltransferase subunit 1: cysN (QYS47_13740); sulfate adenylyltransferase subunit 2: cysD (QYS47_13745).
* L-Asparagine <=> L-Aspartate. ATP + L-Aspartate + L-Glutamine + H2O <=> AMP + Diphosphate + L-Asparagine + L-Glutamate (R00578, EC 6.3.5.4). Catalysed by asparagine synthase (glutamine-hydrolysing): asnB (QYS47_28710), asnB (QYS47_29965).
* L-Leucine <=> 4-Methyl-2-oxopentanoate. L-Leucine + H2O + NAD+ <=> 4-Methyl-2-oxopentanoate + Ammonia + NADH + H+ (R01088, EC 1.4.1.9). Catalysed by leucine dehydrogenase: QYS47_09940.
* Butanoyl-CoA <=> Crotonoyl-CoA. Butanoyl-CoA + FAD <=> FADH2 + Crotonoyl-CoA (R01175, EC 1.3.8.1). Catalysed by butyryl-CoA dehydrogenase: QYS47_12330.
* beta-D-Glucose <=> beta-D-Glucose 6-phosphate. Polyphosphate + beta-D-Glucose <=> Polyphosphate + beta-D-Glucose 6-phosphate (R02187, EC 2.7.1.63). Catalysed by polyphosphate glucokinase: QYS47_34395.
* alpha-D-Glucose <=> alpha-D-Glucose 6-phosphate. Polyphosphate + alpha-D-Glucose <=> Polyphosphate + alpha-D-Glucose 6-phosphate (R02189, EC 2.7.1.63). Catalysed by polyphosphate glucokinase: QYS47_34395.
* Prunasin <=> Mandelonitrile. Prunasin + H2O <=> Mandelonitrile + D-Glucose (R02558, EC 3.2.1.21). Catalysed by beta-glucosidase: QYS47_29725.
* Prunasin <=> Amygdalin. Prunasin + D-Glucose <=> Amygdalin + H2O (R02985, EC 3.2.1.21). Catalysed by beta-glucosidase: QYS47_29725.
* (S)-2-Methylbutanoyl-CoA <=> 2-Methylbut-2-enoyl-CoA. (S)-2-Methylbutanoyl-CoA + Acceptor <=> 2-Methylbut-2-enoyl-CoA + Reduced acceptor (R03172, EC 1.3.8.1). Catalysed by butyryl-CoA dehydrogenase: QYS47_12330.
* 5-Phosphoribosylamine <=> 5'-Phosphoribosylglycinamide. ATP + 5-Phosphoribosylamine + Glycine <=> ADP + Orthophosphate + 5'-Phosphoribosylglycinamide (R04144, EC 6.3.4.13). Catalysed by phosphoribosylamine---glycine ligase: purD (QYS47_20235).
* 5'-Phosphoribosylglycinamide <=> 5'-Phosphoribosyl-N-formylglycinamide. 10-Formyltetrahydrofolate + 5'-Phosphoribosylglycinamide <=> Tetrahydrofolate + 5'-Phosphoribosyl-N-formylglycinamide (R04325, EC 2.1.2.2). Catalysed by phosphoribosylglycinamide formyltransferase 1: purN (QYS47_12475).
* 5'-Phosphoribosyl-N-formylglycinamide <=> 2-(Formamido)-N1-(5'-phosphoribosyl)acetamidine. ATP + 5'-Phosphoribosyl-N-formylglycinamide + L-Glutamine + H2O <=> ADP + Orthophosphate + 2-(Formamido)-N1-(5'-phosphoribosyl)acetamidine + L-Glutamate (R04463, EC 6.3.5.3). Catalysed by phosphoribosylformylglycinamidine synthase: purL (QYS47_24895).
* 5-Carboxyamino-1-(5-phospho-D-ribosyl)imidazole <=> 1-(5-Phospho-D-ribosyl)-5-amino-4-imidazolecarboxylate (R07405, EC 5.4.99.18). Catalysed by 5-(carboxyamino)imidazole ribonucleotide mutase: purE (QYS47_14905).
* 1-(5'-Phosphoribosyl)-5-amino-4-(N-succinocarboxamide)-imidazole <=> 1-(5'-Phosphoribosyl)-5-amino-4-imidazolecarboxamide. 1-(5'-Phosphoribosyl)-5-amino-4-(N-succinocarboxamide)-imidazole <=> Fumarate + 1-(5'-Phosphoribosyl)-5-amino-4-imidazolecarboxamide (R04559, EC 4.3.2.2). Catalysed by adenylosuccinate lyase: purB (QYS47_21200).
* 1-(5'-Phosphoribosyl)-5-amino-4-imidazolecarboxamide <=> 1-(5'-Phosphoribosyl)-5-formamido-4-imidazolecarboxamide. 10-Formyltetrahydrofolate + 1-(5'-Phosphoribosyl)-5-amino-4-imidazolecarboxamide <=> Tetrahydrofolate + 1-(5'-Phosphoribosyl)-5-formamido-4-imidazolecarboxamide (R04560, EC 2.1.2.3). Catalysed by phosphoribosylaminoimidazolecarboxamide formyltransferase / IMP cyclohydrolase: purH.
* 2-Octaprenyl-6-methoxy-1,4-benzoquinone <=> 2-Octaprenyl-3-methyl-6-methoxy-1,4-benzoquinone. 2-Octaprenyl-6-methoxy-1,4-benzoquinone + S-Adenosyl-L-methionine <=> 2-Octaprenyl-3-methyl-6-methoxy-1,4-benzoquinone + S-Adenosyl-L-homocysteine (R04990). Catalysed by demethylmenaquinone methyltransferase / 2-methoxy-6-polyprenyl-1,4-benzoquinol methylase: ubiE.
* Sucrose <=> D-Fructose. Sucrose + H2O <=> D-Fructose + D-Glucose (R00801, EC 3.2.1.20). Catalysed by alpha-glucosidase: QYS47_31560.
* Enzyme N6-(dihydrolipoyl)lysine + NAD+ <=> Enzyme N6-(lipoyl)lysine + NADH + H+ (R07618, EC 1.8.1.4). Catalysed by dihydrolipoyl dehydrogenase: lpdA.

[Other genes on the map]
* QYS47_21465: nitric-oxide synthase, bacterial [K00491; EC 1.14.14.47]

[Modules complete in this genome]
* Tryptophan biosynthesis, chorismate => tryptophan (M00023)
* Histidine biosynthesis, PRPP => histidine (M00026)
* Glyoxylate cycle (M00012)
* Heme biosynthesis, plants and bacteria, glutamate => heme (M00121)
* dTDP-L-Rha biosynthesis, Glc-1P => dTDP-L-Rha (M00793)
